One subsystem of BY (cumbof/muODE), a genome-scale metabolic model of an organism or community that the file does not name: 6 reactions and 2 genes.

reaction | equation | compartment | EC | gene rule | PMID
4-Coumarate:CoA ligase (AMP-forming) | ATP + CoA + 4-Coumarate -> PPi + H+ + AMP + 4-Coumaroyl-CoA | cytosol | 6.2.1.12 | CM170637_1_1409 | -
Caffeate:CoA ligase (AMP-forming) | ATP + CoA + Caffeate -> PPi + H+ + AMP + Caffeoyl-CoA | cytosol | 6.2.1.12 | CM170637_1_1409 | -
Ferulate:CoA ligase (AMP-forming) | ATP + CoA + Ferulate -> PPi + H+ + AMP + Feruloyl-CoA | cytosol | 6.2.1.34 | CM170637_1_1409 or CM170637_1_1482 | -
Sinapate:CoA ligase (AMP-forming) | ATP + CoA + Sinapate -> PPi + H+ + AMP + Sinapoyl-CoA | cytosol | 6.2.1.12 | CM170637_1_1409 | -
trans-Cinnamate:CoA ligase (AMP-forming) | ATP + CoA + (E)-Cinnamate -> PPi + H+ + AMP + Cinnamoyl-CoA | cytosol | 6.2.1.12 | CM170637_1_1409 or CM170637_1_1482 | -
4-coumarate:CoA ligase (AMP-forming) | ATP + CoA + 5-Hydroxyferulate -> PPi + AMP + 5-Hydroxyferuloyl-CoA | cytosol | 6.2.1.12 | CM170637_1_1409 | -

Genes: CM170637_1_1409, CM170637_1_1482

Subsystem: 4-coumarate degradation (aerobic)